Alanine and Aspartate Metabolism in an organism or community that the file does not name
Subsystem of iRHx_blood_KO_ppc.smbl (St659/SodalisFBAEvolution), a genome-scale metabolic model of an organism or community that the file does not name. It holds 7 reactions.
The model file names no subsystems; reactions are grouped by the subsystem or pathway that their identifiers have in BiGG, VMH, KEGG or MetaCyc, so a group may be only a fragment of its pathway.

1. Alanine racemase (ALAR), EC 5.1.1.1
   L-Alanine <-> D-Alanine  (cytosol)

2. D-Amino acid dehydrogenase (DAAD), EC 1.4.99.1
   D-Alanine + FAD + H2O -> FADH2 + Ammonium + Pyruvate  (cytosol)

3. L-alanine transaminase (ALATA_L), EC 2.6.1.2
   2-Oxoglutarate + L-Alanine <-> L-Glutamate + Pyruvate  (cytosol)

4. Aspartate transaminase (ASPTA), EC 2.6.1.1
   2-Oxoglutarate + L-Aspartate <-> L-Glutamate + Oxaloacetate  (cytosol)

5. L-asparaginase (ASNN), EC 3.5.1.1, 3.5.1.38, 3.5.5.4
   L-Asparagine + H2O -> L-Aspartate + Ammonium  (cytosol)

6. Asparagine synthase (glutamine-hydrolysing) (ASNS1), EC 6.3.5.4
   L-Aspartate + ATP C10H12N5O13P3 + L-Glutamine + H2O -> AMP C10H12N5O7P + L-Asparagine + L-Glutamate + H+ + Diphosphate  (cytosol)

7. L-aspartase (ASPT), EC 4.3.1.1
   L-Aspartate -> Fumarate + Ammonium  (cytosol)